EMBL GEMs Enterobacter hormaechei subsp steigerwaltii DSM 16691: Lysine metabolism
Organism: Enterobacter hormaechei subsp steigerwaltii DSM 16691
6 reactions and 5 genes.
The model file names no subsystems; reactions are grouped by the subsystem or pathway that their identifiers have in BiGG, VMH, KEGG or MetaCyc, so a group may be only a fragment of its pathway.

reaction | equation | compartment | EC | gene rule | PMID
LYSMO: Lysine oxygenase | L-Lysine + O2 -> CO2 + H+ + H2O + 5-Aminopentanamide | cytosol | 1.13.12.2 | - | -
APENTAMAH | H2O + 5-Aminopentanamide -> 5-Aminopentanoate + Ammonia | cytosol | 3.5.1.30 | WP_017383119.1 | -
APTNAT: 5-aminopentanoate:2-oxoglutarate aminotransferase | 2-Oxoglutarate + 5-Aminopentanoate <-> L-Glutamate + 5-Oxopentanoate | cytosol | 2.6.1.48 | - | -
OXPTNDH: Glutarate-semialdehyde:NAD+ oxidoreductase | H2O + NAD+ + 5-Oxopentanoate -> 2 H+ + NADH + Glutarate | cytosol | 1.2.1.20 | WP_014169109.1 or WP_017382714.1 or WP_069595624.1 | -
GLCOAS: Glutaryl-CoA synthetase | ATP + CoA + Glutarate -> ADP + Phosphate + Glutaryl-CoA | cytosol | 6.2.1.6 | WP_003858609.1 | -
GLUTCOADHc: Glutaryl-CoA dehydrogenase (citosol) | FAD + H+ + Glutaryl-CoA -> Crotonoyl-CoA + CO2 + FADH2 | cytosol | 1.3.99.7 | - | -